# Cardiolipin Biosynthesis CL(16:1(9Z)/18:4(6Z,9Z,12Z,15Z)/20:3(11Z,14Z,17Z)/18:1(9Z)) (SMP0284835)

Organism: Mus musculus
Category: Metabolite Pathway / Metabolic

## Description
Cardiolipin (CL) is an important component of the inner mitochondrial membrane where it constitutes about 20% of the total lipid composition. It is essential for the optimal function of numerous enzymes that are involved in mitochondrial energy metabolism (Wikipedia). Cardiolipin biosynthesis occurs mainly in the mitochondria, but there also exists an alternative synthesis route for CDP-diacylglycerol that takes place in the endoplasmic reticulum. This second route may supplement this pathway. All membrane-localized enzymes are coloured dark green in the image. First, dihydroxyacetone phosphate (or glycerone phosphate) from glycolysis is used by the cytosolic enzyme glycerol-3-phosphate dehydrogenase [NAD(+)] to synthesize sn-glycerol 3-phosphate. Second, the mitochondrial outer membrane enzyme glycerol-3-phosphate acyltransferase esterifies an acyl-group to the sn-1 position of sn-glycerol 3-phosphate to form 1-acyl-sn-glycerol 3-phosphate (lysophosphatidic acid or LPA). Third, the enzyme 1-acyl-sn-glycerol-3-phosphate acyltransferase converts LPA into phosphatidic acid (PA or 1,2-diacyl-sn-glycerol 3-phosphate) by esterifying an acyl-group to the sn-2 position of the glycerol backbone. PA is then transferred to the inner mitochondrial membrane to continue cardiolipin synthesis. Fourth, magnesium-dependent phosphatidate cytidylyltransferase catalyzes the conversion of PA into CDP-diacylglycerol. Fifth, CDP-diacylglycerol--glycerol-3-phosphate 3-phosphatidyltransferase synthesizes phosphatidylglycerophosphate (PGP). Sixth, phosphatidylglycerophosphatase and protein-tyrosine phosphatase dephosphorylates PGP to form phosphatidylglycerol (PG). Last, cardiolipin synthase catalyzes the synthesis of cardiolipin by transferring a phosphatidyl group from a second CDP-diacylglycerol to PG. It requires a divalent metal cation cofactor.

## Proteins
Glycerol-3-phosphate dehydrogenase [NAD(+)], cytoplasmic (Gpd1, P13707); Glycerol-3-phosphate dehydrogenase [NAD(+)], cytoplasmic (Gpd1, Q5DTS5); 1-Acyl-sn-glycerol-3-phosphate acyltransferase epsilon (Agpat5, Q9D1E8); 1-acyl-sn-glycerol-3-phosphate acyltransferase epsilon (Agpat5, Q8CGN6); Phosphatidate cytidylyltransferase 2 (Cds2, Q99L43); Phosphatidate cytidylyltransferase 2 (Cds2, Q6NSU1); CDP-diacylglycerol--glycerol-3-phosphate 3-phosphatidyltransferase, mitochondrial (Pgs1, Q8BHF7); CDP-diacylglycerol--glycerol-3-phosphate 3-phosphatidyltransferase, mitochondrial (Pgs1, Q8R4R7); Phosphatidylglycerophosphatase and protein-tyrosine phosphatase 1 (Ptpmt1, Q66GT5); Phosphatidylglycerophosphatase and protein-tyrosine phosphatase 1 (Ptpmt1, Q9D622); Glycerol-3-phosphate acyltransferase; Cardiolipin synthase

## Genes in the diagram
Gpam, Crls1

## Metabolites
Coenzyme A; Cytidine monophosphate; Cytidine triphosphate; Dihydroxyacetone phosphate; Glycerol 3-phosphate; Hydrogen Ion; LysoPA(16:1(9Z)/0:0); NAD; NADH; PA(16:1(9Z)/18:4(6Z,9Z,12Z,15Z)); PG(16:0/16:0); Phosphate; Pyrophosphate; Stearidonoyl-CoA; Water

## Reactions among these elements
1. Dihydroxyacetone phosphate + NADH => Glycerol 3-phosphate + NAD; enzyme: Glycerol-3-phosphate dehydrogenase [NAD(+)], cytoplasmic (Gpd1)
2. LysoPA(16:1(9Z)/0:0) + Stearidonoyl-CoA => Coenzyme A + PA(16:1(9Z)/18:4(6Z,9Z,12Z,15Z)); enzyme: 1-Acyl-sn-glycerol-3-phosphate acyltransferase epsilon

## References
PMID 3027100, PMID 3755721, PMID 3015943, PMID 1721057, PMID 16682971, PMID 16141072